Pathway: Chloroalkane and chloroalkene degradation - Pseudomonas aeruginosa B18
KEGG pathway sech00625
Organism: Pseudomonas aeruginosa B18 (Prokaryotes > Bacteria > other Gammaproteobacteria > Pseudomonas)
Genes are placed on KEGG's reference pathway by orthology. The organism may not use every step.
Class: Metabolism > Xenobiotics biodegradation and metabolism

[Reactions]
* Formaldehyde => Formate. Formaldehyde + NAD+ + H2O <=> Formate + NADH + H+ (R00604, EC 1.2.1.46). Catalysed by glutathione-independent formaldehyde dehydrogenase: B18_08660.
* 2-Chloroethanol => Chloroacetaldehyde. 2-Chloroethanol + 2 Ferricytochrome c <=> Chloroacetaldehyde + 2 Ferrocytochrome c + 2 H+ (R05285, EC 1.1.2.8). Catalysed by alcohol dehydrogenase (cytochrome c): B18_21810.
* Chloroacetaldehyde => Chloroacetic acid. Chloroacetaldehyde + NAD+ + H2O <=> Chloroacetic acid + NADH + H+ (R05286, EC 1.2.1.3). Catalysed by aldehyde dehydrogenase (NAD+): B18_11365.
* Chloroacetic acid => Glycolate. Chloroacetic acid + H2O <=> Glycolate + Hydrochloric acid (R05287, EC 3.8.1.2, 3.8.1.3). Catalysed by 2-haloacid dehalogenase: B18_15655; haloacetate dehalogenase: B18_22330.
* trans-3-Chloro-2-propene-1-ol => trans-3-Chloroallyl aldehyde. trans-3-Chloro-2-propene-1-ol + NAD+ <=> trans-3-Chloroallyl aldehyde + NADH + H+ (R05233, EC 1.1.1.1). Catalysed by S-(hydroxymethyl)glutathione dehydrogenase / alcohol dehydrogenase: B18_01130; alcohol dehydrogenase, propanol-preferring: B18_08630.
* trans-3-Chloroallyl aldehyde => trans-3-Chloroacrylic acid. trans-3-Chloroallyl aldehyde + H2O <=> trans-3-Chloroacrylic acid + 2 H+ (R05237, EC 1.2.1.3). Catalysed by aldehyde dehydrogenase (NAD+): B18_11365.
* cis-3-Chloro-2-propene-1-ol => cis-3-Chloroallyl aldehyde. cis-3-Chloro-2-propene-1-ol + NAD+ <=> cis-3-Chloroallyl aldehyde + NADH + H+ (R05234, EC 1.1.1.1). Catalysed by S-(hydroxymethyl)glutathione dehydrogenase / alcohol dehydrogenase: B18_01130; alcohol dehydrogenase, propanol-preferring: B18_08630.
* cis-3-Chloroallyl aldehyde => cis-3-Chloroacrylic acid. cis-3-Chloroallyl aldehyde + H2O <=> cis-3-Chloroacrylic acid + 2 H+ (R05238, EC 1.2.1.3). Catalysed by aldehyde dehydrogenase (NAD+): B18_11365.
